glucose_pkpd_v03_flat (matthiaskoenig/sbmlutils): genome-scale metabolic model of an organism or community that the file does not name
File glucose_pkpd_v03_flat.xml in the GitHub repository matthiaskoenig/sbmlutils.

The model has 135 reactions, 78 metabolites and 0 genes. Metabolites by compartment: liver 6, adipose 5, brain 5, gut 5, heart 5, kidney 5, lung 5, muscle 5, pancreas 5, spleen 5, rest of body 5, arterial blood 5, venous blood 5, urine 5, plasma 5, erythrocyte 2.
The model file names no subsystems; reactions are grouped by the subsystem or pathway that their identifiers have in BiGG, VMH, KEGG or MetaCyc, so a group may be only a fragment of its pathway.

Subsystems (reactions, genes):
- Transport: 117, 0
- Exchange and demand reactions: 15, 0
- Reactions with no subsystem: 3, 0